One subsystem of Path2Models BMID000000141692, a genome-scale metabolic model of Staphylococcus epidermidis (strain ATCC 12228): 30 reactions and 45 genes.
The model assigns no subsystems; reactions are grouped by the KEGG pathway of their KEGG reaction, so a group may be only a fragment of its pathway. Arrows are two-way because the pipeline did not curate directions.

1. D-fructose-1,6-bisphosphate D-glyceraldehyde-3-phosphate-lyase (glycerone-phosphate-forming), EC 4.1.2.13
   D-fructofuranose 1,6-bisphosphate(4-) ⇌ D-glyceraldehyde 3-phosphate + glycerone phosphate  (intracellular)
   Genes: SE1723 or SE2156 or MetaCyc_GCDG_1773_MONOMER or MetaCyc_GCDG_2215_MONOMER

2. 2-deoxy-D-ribose-5-phosphate acetaldehyde-lyase (D-glyceraldehyde-3-phosphate-forming), EC 4.1.2.4
   D-glyceraldehyde 3-phosphate + acetaldehyde ⇌ 2-deoxy-D-ribofuranose 5-phosphate(2-)  (intracellular)
   Genes: SE1736 or MetaCyc_GCDG_1786_MONOMER

3. R02750, EC 2.7.1.15
   H(+) + 2-deoxy-D-ribofuranose 5-phosphate(2-) + ADP ⇌ ATP + Deoxyribose  (intracellular)
   Genes: SE2086

4. 2-deoxy-D-ribose 1-phosphate 1,5-phosphomutase, EC 5.4.2.7
   2-deoxy-alpha-D-ribose 1-phosphate(2-) ⇌ 2-deoxy-D-ribofuranose 5-phosphate(2-)  (intracellular)
   Genes: SE1734 or MetaCyc_GCDG_1784_MONOMER

5. Sedoheptulose-7-phosphate:D-glyceraldehyde-3-phosphate glycolaldehyde transferase, EC 2.2.1.1
   sedoheptulose 7-phosphate(2-) + D-glyceraldehyde 3-phosphate ⇌ D-xylulose 5-phosphate(2-) + D-ribose 5-phosphate  (intracellular)
   Genes: SE1025 or MetaCyc_GCDG_1031_MONOMER

6. ATP:D-ribose-5-phosphate diphosphotransferase, EC 2.7.6.1
   H(+) + AMP + 5-phosphoribosyl diphosphate ⇌ ATP + D-ribose 5-phosphate  (intracellular)
   Genes: SE2283 or MetaCyc_GCDG_2352_MONOMER

7. D-Ribose 1,5-phosphomutase, EC 5.4.2.2, 5.4.2.7
   alpha-D-ribose 1-phosphate(2-) ⇌ D-ribose 5-phosphate  (intracellular)
   Genes: SE1734 or SE2042 or MetaCyc_GCDG_1784_MONOMER

8. ATP:D-ribose 5-phosphotransferase, EC 2.7.1.15
   H(+) + ADP + D-ribose 5-phosphate ⇌ ATP + beta-D-ribose  (intracellular)
   Genes: SE2086

9. D-ribose-5-phosphate aldose-ketose-isomerase, EC 5.3.1.20, 5.3.1.6
   D-ribulose 5-phosphate(2-) ⇌ D-ribose 5-phosphate  (intracellular)
   Genes: SE1911 or MetaCyc_GCDG_1970_MONOMER

10. D-Ribulose-5-phosphate 3-epimerase, EC 5.1.3.1
   D-xylulose 5-phosphate(2-) ⇌ D-ribulose 5-phosphate(2-)  (intracellular)
   Genes: SE0897 or MetaCyc_GCDG_903_MONOMER

11. 6-phospho-D-gluconate:NADP+ 2-oxidoreductase (decarboxylating), EC 1.1.1.-, 1.1.1.44
   CO(2) + D-ribulose 5-phosphate(2-) + NADPH ⇌ 6-phosphonatooxy-D-gluconate + NADP(+)  (intracellular)
   Genes: SE1192 or MetaCyc_GCDG_1198_MONOMER

12. ATP:D-Gluconate 6-phosphotransferase, EC 2.7.1.12
   H(+) + 6-phosphonatooxy-D-gluconate + ADP ⇌ ATP + D-gluconate  (intracellular)
   Genes: SE2045 or MetaCyc_GCDG_2104_MONOMER or MetaCyc_GCDG_2144_MONOMER

13. 6-Phospho-D-glucono-1,5-lactone lactonohydrolase, EC 3.1.1.31
   H2O + 6-O-phosphono-D-glucono-1,5-lactone ⇌ H(+) + 6-phosphonatooxy-D-gluconate  (intracellular)
   Genes: MetaCyc_GCDG_1194_MONOMER

14. D-glucose-6-phosphate:NADP+ 1-oxidoreductase, EC 1.1.1.49
   H(+) + 6-O-phosphono-D-glucono-1,5-lactone + NADPH ⇌ NADP(+) + beta-D-glucose 6-phosphate(2-)  (intracellular)
   Genes: SE1188 or MetaCyc_GCDG_706_MONOMER or MetaCyc_GCDG_708_MONOMER or MetaCyc_GCDG_1194_MONOMER

15. alpha-D-Glucose 6-phosphate ketol-isomerase, EC 5.1.3.15, 5.3.1.9
   alpha-D-glucose 6-phosphate(2-) ⇌ beta-D-glucose 6-phosphate(2-)  (intracellular)
   Genes: SE0658

16. beta-D-Glucose:NADP+ 1-oxoreductase, EC 1.1.1.119, 1.1.1.47
   H(+) + D-glucono-1,5-lactone + NADPH ⇌ beta-D-glucose + NADP(+)  (intracellular)
   Genes: SE1830

17. beta-D-Glucose:NAD+ 1-oxoreductase, EC 1.1.1.118, 1.1.1.47
   H(+) + NADH(2-) + D-glucono-1,5-lactone ⇌ beta-D-glucose + NAD(+)  (intracellular)
   Genes: SE1830

18. beta-D-Glucose:oxygen 1-oxidoreductase, EC 1.1.3.4, 1.1.3.5
   beta-D-glucose + dioxygen ⇌ hydrogen peroxide + D-glucono-1,5-lactone  (intracellular)
   Genes: SE1830

19. D-glyceraldehyde 3-phosphate:NADP+ oxidoreductase, EC 1.2.1.9
   H2O + NADP(+) + D-glyceraldehyde 3-phosphate ⇌ 2 H(+) + 3-phospho-D-glycerate + NADPH  (intracellular)
   Genes: MetaCyc_GCDG_560_MONOMER or MetaCyc_GCDG_1367_MONOMER

20. D-arabino-hex-3-ulose-6-phosphate formaldehyde-lyase (D-ribulose-5-phosphate-forming), EC 4.1.2.-, 4.1.2.43
   D-ribulose 5-phosphate(2-) + formaldehyde ⇌ D-arabino-hex-3-ulose 6-phosphate(2-)  (intracellular)
   Genes: SE0341 or MetaCyc_GCDG_343_MONOMER

21. D-arabino-hex-3-ulose-6-phosphate isomerase, EC 5.3.1.27
   beta-D-fructofuranose 6-phosphate(2-) ⇌ D-arabino-hex-3-ulose 6-phosphate(2-)  (intracellular)
   Genes: SE0342 or MetaCyc_GCDG_344_MONOMER

22. D-Fructose 6-phosphate:D-glyceraldehyde-3-phosphate glycolaldehyde transferase, EC 2.2.1.1
   D-xylulose 5-phosphate(2-) + D-erythrose 4-phosphate(2-) ⇌ D-glyceraldehyde 3-phosphate + beta-D-fructofuranose 6-phosphate(2-)  (intracellular)
   Genes: SE1025 or MetaCyc_GCDG_1031_MONOMER

23. sedoheptulose-7-phosphate:D-glyceraldehyde-3-phosphate glyceronetransferase, EC 2.2.1.2
   D-erythrose 4-phosphate(2-) + beta-D-fructofuranose 6-phosphate(2-) ⇌ sedoheptulose 7-phosphate(2-) + D-glyceraldehyde 3-phosphate  (intracellular)
   Genes: SE1449 or MetaCyc_GCDG_1455_MONOMER

24. D-Xylulose 5-phosphate D-glyceraldehyde-3-phosphate-lyase (adding phosphate; acetyl-phosphate-forming), EC 4.1.2.22, 4.1.2.9
   H2O + acetyl phosphate(2-) + D-glyceraldehyde 3-phosphate ⇌ D-xylulose 5-phosphate(2-) + phosphate  (intracellular)

25. ATP:D-fructose-6-phosphate 1-phosphotransferase, EC 2.7.1.11
   H(+) + D-fructofuranose 1,6-bisphosphate(4-) + ADP ⇌ ATP + beta-D-fructofuranose 6-phosphate(2-)  (intracellular)
   Genes: SE1374 or SE2063 or MetaCyc_GCDG_1380_MONOMER

26. D-Fructose-1,6-bisphosphate 1-phosphohydrolase, EC 3.1.3.11
   H2O + D-fructofuranose 1,6-bisphosphate(4-) ⇌ beta-D-fructofuranose 6-phosphate(2-) + phosphate  (intracellular)
   Genes: SE2063 or SE1374 or MetaCyc_GCDG_2122_MONOMER

27. alpha-D-Glucose 6-phosphate ketol-isomerase, EC 5.3.1.9
   beta-D-fructofuranose 6-phosphate(2-) ⇌ alpha-D-glucose 6-phosphate(2-)  (intracellular)
   Genes: SE0658 or MetaCyc_GCDG_661_MONOMER

28. ADP:D-fructose-6-phosphate 1-phosphotransferase, EC 2.7.1.146
   H(+) + AMP + D-fructofuranose 1,6-bisphosphate(4-) ⇌ ADP + beta-D-fructofuranose 6-phosphate(2-)  (intracellular)
   Genes: SE1374 or SE2063

29. ATP:(R)-glycerate 2-phosphotransferase, EC 2.7.1.165, 2.7.1.31
   H(+) + 2-phospho-D-glycerate + ADP ⇌ D-glycerate + ATP  (intracellular)
   Genes: MetaCyc_GCDG_526_MONOMER or MetaCyc_GCDG_2058_MONOMER

30. ATP:2-dehydro-3-deoxy-D-gluconate 6-phosphotransferase, EC 2.7.1.45
   H(+) + 2-dehydro-3-deoxy-6-phosphonato-D-gluconate(3-) + ADP ⇌ ATP + 2-dehydro-3-deoxy-D-gluconate  (intracellular)
   Genes: MetaCyc_GCDG_1684_MONOMER

Genes: SE1723, SE2156, MetaCyc_GCDG_1773_MONOMER, MetaCyc_GCDG_2215_MONOMER, SE1374, SE2063, MetaCyc_GCDG_1380_MONOMER, MetaCyc_GCDG_2122_MONOMER, SE0658, MetaCyc_GCDG_661_MONOMER, SE2086, SE1734, MetaCyc_GCDG_1784_MONOMER, SE1736, MetaCyc_GCDG_1786_MONOMER, SE2283, MetaCyc_GCDG_2352_MONOMER, SE2042, SE1025, MetaCyc_GCDG_1031_MONOMER, SE1911, MetaCyc_GCDG_1970_MONOMER, SE0897, MetaCyc_GCDG_903_MONOMER, SE1192, MetaCyc_GCDG_1198_MONOMER, SE1188, MetaCyc_GCDG_706_MONOMER, MetaCyc_GCDG_708_MONOMER, MetaCyc_GCDG_1194_MONOMER, SE2045, MetaCyc_GCDG_2104_MONOMER, MetaCyc_GCDG_2144_MONOMER, SE1830, SE1449, MetaCyc_GCDG_1455_MONOMER, SE0341, MetaCyc_GCDG_343_MONOMER, SE0342, MetaCyc_GCDG_344_MONOMER, MetaCyc_GCDG_526_MONOMER, MetaCyc_GCDG_2058_MONOMER, MetaCyc_GCDG_560_MONOMER, MetaCyc_GCDG_1367_MONOMER, MetaCyc_GCDG_1684_MONOMER

Subsystem: Pentose phosphate pathway